Diterpenoid biosynthesis in an organism or community that the file does not name
Subsystem of sbicolor_3.1.1 (samseaver/RNASeq_Enzyme_Abundance), a genome-scale metabolic model of an organism or community that the file does not name. It holds 4 reactions.
The model file names no subsystems; reactions are grouped by the subsystem or pathway that their identifiers have in BiGG, VMH, KEGG or MetaCyc, so a group may be only a fragment of its pathway.

1. Geranylgeranyl-diphosphate diphosphate-lyase (cyclizing, taxadiene (rxn04179_d0), EC 4.2.3.17
   Geranylgeranyl diphosphate → PPi + H+ + Taxa-4,11-diene  (stroma)

2. Acetyl-CoA:taxa-4(20),11-dien-5alpha-ol O-acetyltransferase (rxn04180_d0), EC 2.3.1.162
   Acetyl-CoA + Taxa-4(20),11(12)-dien-5alpha-ol ⇌ CoA + Taxa-4(20),11(12)-dien-5alpha-yl acetate  (stroma)

3. Acetyl-CoA:taxan-10beta-ol O-transferase (rxn04184_d0), EC 2.3.1.167
   Acetyl-CoA + 10-Deacetylbaccatin III ⇌ CoA + Baccatin III  (stroma)

4. benzoyl-CoA:3'-N-debenzoyltaxol 3'-N-benzoyltransferase (rxn12020_d0), EC 2.3.1.-
   Benzoyl-CoA + 3'-N-Debenzoyltaxol → CoA + H+ + Paclitaxel  (stroma)